Citrate cycle (TCA cycle) in Fusobacterium vincentii ChDC F8
Subsystem of 1307427.5 (emmamglass/Bacterial_Pathogens_GENRE_Database), a genome-scale metabolic model of Fusobacterium vincentii ChDC F8. It holds 5 reactions and 6 genes.
The model file names no subsystems; reactions are grouped by the subsystem or pathway that their identifiers have in BiGG, VMH, KEGG or MetaCyc, so a group may be only a fragment of its pathway.
Identifiers like ccv:CCV52592_0433 are KEGG genes, often of other species, which seem to stand in for this genome's matching genes.

1. Fumarate Hydratase (rxn33856_c), EC 4.2.1.2
   L-Malate ⇌ Fumarate + H2O  (cytosol)
   Genes: ccv:CCV52592_0433

2. Complex_II (rxn30643_c), EC 1.3.5.1
   Succinate + Q ⇌ QH2 + Fumarate  (cytosol)
   Genes: fmo:C4N19_08500 or fva:FV113G1_03730 or fnc:HMPREF0946_01907

3. Pyruvic Carboxylase (rxn28116_c), EC 6.4.1.1
   ATP + Pyruvate + H2CO3 → ADP + Phosphate + Oxaloacetate + H+  (cytosol)
   Genes: acou:A5CBH24_22560

4. Aconitate Hydratase (rxn33231_c), EC 4.2.1.3, 4.2.1.4
   Citrate ⇌ H2O + cis-Aconitate  (cytosol)
   Genes: hyf:DTO96_101282

5. Aconitate Hydratase, Cytoplasmic, Putative / Citrate Hydro-Lyase/Aconitase, Putative (rxn34304_c), EC 4.2.1.3
   cis-Aconitate + H2O ⇌ Isocitrate  (cytosol)
   Genes: hyf:DTO96_101282